One subsystem of iIS312_Epimastigote_20260219_7166 (ranaabarghout/kinGEMs), a genome-scale metabolic model of an organism or community that the file does not name: 15 reactions.
The model file names no subsystems; reactions are grouped by the subsystem or pathway that their identifiers have in BiGG, VMH, KEGG or MetaCyc, so a group may be only a fragment of its pathway.

reaction | equation | compartment | EC | gene rule | PMID
H2O transport  peroxisomal | H2O [cytosol] -> H2O [peroxisome/glyoxysome] | several | - | - | -
H transporter, peroxisome | H+ [cytosol] -> H+ [peroxisome/glyoxysome] | several | - | - | -
CO2 peroxisomal transport | CO2 [cytosol] -> CO2 [peroxisome/glyoxysome] | several | - | - | -
Orn-L transport | L Ornithine C5H13N2O2 [peroxisome/glyoxysome] -> L Ornithine C5H13N2O2 [cytosol] | several | - | - | -
Arginine transport | L-Arginine [cytosol] -> L-Arginine [peroxisome/glyoxysome] | several | - | - | -
Glycerol phopshate free diffusion | Glycerol 3-phosphate [peroxisome/glyoxysome] -> Glycerol 3-phosphate [cytosol] | several | - | - | -
Gthrd transport | Reduced glutathione [cytosol] -> Reduced glutathione [peroxisome/glyoxysome] | several | - | - | -
Oxaloacetate transport, glycosomal | Oxaloacetate [peroxisome/glyoxysome] -> Oxaloacetate [cytosol] | several | - | - | -
L-asparagine transport glycosome | L-Asparagine [cytosol] -> L-Asparagine [peroxisome/glyoxysome] | several | - | - | -
Gthox transport | Oxidized glutathione [cytosol] -> Oxidized glutathione [peroxisome/glyoxysome] | several | - | - | -
L-ribulose transport glycosomal | L-Ribulose [cytosol] -> L-Ribulose [peroxisome/glyoxysome] | several | - | - | -
L-ribulose 5-phosphate transport glycosomal | L-Ribulose 5-phosphate [cytosol] -> L-Ribulose 5-phosphate [peroxisome/glyoxysome] | several | - | - | -
Hydroxymethylglutaryl-CoA reversible peroxisomal transport | Hydroxymethylglutaryl CoA [cytosol] -> Hydroxymethylglutaryl CoA [peroxisome/glyoxysome] | several | - | - | -
UDPglucose glycosome transport | UDPglucose [cytosol] -> UDPglucose [peroxisome/glyoxysome] | several | - | - | -
UDPgalactose glycosome transport | UDPgalactose [cytosol] -> UDPgalactose [peroxisome/glyoxysome] | several | - | - | -

Subsystem: Transport, Peroxisomal